Path2Models BMID000000141511: Styrene degradation
Organism: Lactococcus lactis subsp. cremoris (strain MG1363)
2 reactions and 1 gene.
The model assigns no subsystems; reactions are grouped by the KEGG pathway of their KEGG reaction, so a group may be only a fragment of its pathway. Arrows are two-way because the pipeline did not curate directions.

1. 2-phenylacetamide amidohydrolase, EC 3.5.1.4
   H(+) + H2O + 2-phenylacetamide <-> H(+) + NH4(+) + phenylacetate  (intracellular)
   Genes: llmg_0177

2. R05551, EC 3.5.1.4, 3.5.1.49
   H2O + acrylamide <-> acrylate + NH4(+)  (intracellular)
   Genes: llmg_0177